# Cardiolipin Biosynthesis CL(20:5(5Z,8Z,11Z,14Z,17Z)/18:2(9Z,12Z)/16:0/18:0) (SMP0325074)

Organism: Mus musculus
Category: Metabolite Pathway / Metabolic

## Description
Cardiolipin (CL) is an important component of the inner mitochondrial membrane where it constitutes about 20% of the total lipid composition. It is essential for the optimal function of numerous enzymes that are involved in mitochondrial energy metabolism (Wikipedia). Cardiolipin biosynthesis occurs mainly in the mitochondria, but there also exists an alternative synthesis route for CDP-diacylglycerol that takes place in the endoplasmic reticulum. This second route may supplement this pathway. All membrane-localized enzymes are coloured dark green in the image. First, dihydroxyacetone phosphate (or glycerone phosphate) from glycolysis is used by the cytosolic enzyme glycerol-3-phosphate dehydrogenase [NAD(+)] to synthesize sn-glycerol 3-phosphate. Second, the mitochondrial outer membrane enzyme glycerol-3-phosphate acyltransferase esterifies an acyl-group to the sn-1 position of sn-glycerol 3-phosphate to form 1-acyl-sn-glycerol 3-phosphate (lysophosphatidic acid or LPA). Third, the enzyme 1-acyl-sn-glycerol-3-phosphate acyltransferase converts LPA into phosphatidic acid (PA or 1,2-diacyl-sn-glycerol 3-phosphate) by esterifying an acyl-group to the sn-2 position of the glycerol backbone. PA is then transferred to the inner mitochondrial membrane to continue cardiolipin synthesis. Fourth, magnesium-dependent phosphatidate cytidylyltransferase catalyzes the conversion of PA into CDP-diacylglycerol. Fifth, CDP-diacylglycerol--glycerol-3-phosphate 3-phosphatidyltransferase synthesizes phosphatidylglycerophosphate (PGP). Sixth, phosphatidylglycerophosphatase and protein-tyrosine phosphatase dephosphorylates PGP to form phosphatidylglycerol (PG). Last, cardiolipin synthase catalyzes the synthesis of cardiolipin by transferring a phosphatidyl group from a second CDP-diacylglycerol to PG. It requires a divalent metal cation cofactor.

## Reactions among these elements
1. Dihydroxyacetone phosphate + NADH => Glycerol 3-phosphate + NAD; enzyme: Glycerol-3-phosphate dehydrogenase [NAD(+)], cytoplasmic (Gpd1)
2. Eicosapentaenoyl-CoA + Glycerol 3-phosphate => Coenzyme A + LysoPA(20:5(5Z,8Z,11Z,14Z,17Z)/0:0); enzyme: Glycerol-3-phosphate acyltransferase (Gpam)

## Proteins
Glycerol-3-phosphate dehydrogenase [NAD(+)], cytoplasmic (Gpd1, P13707); Glycerol-3-phosphate dehydrogenase [NAD(+)], cytoplasmic (Gpd1, Q5DTS5); 1-Acyl-sn-glycerol-3-phosphate acyltransferase epsilon (Agpat5, Q9D1E8); 1-acyl-sn-glycerol-3-phosphate acyltransferase epsilon (Agpat5, Q8CGN6); Phosphatidate cytidylyltransferase 2 (Cds2, Q99L43); Phosphatidate cytidylyltransferase 2 (Cds2, Q6NSU1); CDP-diacylglycerol--glycerol-3-phosphate 3-phosphatidyltransferase, mitochondrial (Pgs1, Q8BHF7); CDP-diacylglycerol--glycerol-3-phosphate 3-phosphatidyltransferase, mitochondrial (Pgs1, Q8R4R7); Phosphatidylglycerophosphatase and protein-tyrosine phosphatase 1 (Ptpmt1, Q66GT5); Phosphatidylglycerophosphatase and protein-tyrosine phosphatase 1 (Ptpmt1, Q9D622); Glycerol-3-phosphate acyltransferase; Cardiolipin synthase

## Genes in the diagram
Gpam, Crls1

## Metabolites
CDP-DG(16:0/18:0); Coenzyme A; Cytidine monophosphate; Cytidine triphosphate; Dihydroxyacetone phosphate; Eicosapentaenoyl-CoA; Glycerol 3-phosphate; Hydrogen Ion; Linoleoyl-CoA; LysoPA(20:5(5Z,8Z,11Z,14Z,17Z)/0:0); NAD; NADH; PA(20:5(5Z,8Z,11Z,14Z,17Z)/18:2(9Z,12Z)); PG(16:0/16:0); Phosphate; Pyrophosphate; Water

## References
PMID 3027100, PMID 3755721, PMID 3015943, PMID 1721057, PMID 16682971, PMID 16141072